Oxidative Phosphorylation in an organism or community that the file does not name
Subsystem of iAN840m (opencobra/m_model_collection), a genome-scale metabolic model of an organism or community that the file does not name. It holds 25 reactions and 51 genes.
The model file names no subsystems; reactions are grouped by the subsystem or pathway that their identifiers have in BiGG, VMH, KEGG or MetaCyc, so a group may be only a fragment of its pathway.

- Glycerol 3 phosphate + Ubiquinone 8 => Dihydroxyacetone phosphate + Ubiquinol 8 in the cytosol. glycerol 3 phosphate dehydrogenase (ubiquinone 8), encoded by (glpA and glpB and glpC) or (glpD and glpB and glpC).
- L Lactate + Ubiquinone 8 => Pyruvate_C3H3O3 + Ubiquinol 8 in the cytosol. L Lactate dehydrogenase (ubiquinone) (EC 1.1.2.3), encoded by lldD.
- Pyruvate_C3H3O3 + H2O_H2O + Ubiquinone 8 => Acetate_C2H3O2 + CO2_CO2 + Ubiquinol 8 in the cytosol. pyruvate_oxidase, encoded by poxB.
- FADH2 + Ubiquinone 8 <=> FAD + Ubiquinol 8 in the cytosol. succinate_dehyrdogenase, encoded by sdhA and sdhB and sdhC and sdhD.
- Phosphate_HO4P [cytosol] + ADP_C10H12N5O10P2 [cytosol] + 4 H_H [extra_organism] <=> H2O_H2O [cytosol] + 3 H_H [cytosol] + ATP_C10H12N5O13P3 [cytosol]. ATP synthase (four protons for one ATP) (EC 3.6.3.14), encoded by atpA and atpB and atpC and atpD and atpE and atpF and atpG and atpH.
- Phosphate_HO4P + ATP_C10H12N5O13P3 => Diphosphate_HO7P2 + ADP_C10H12N5O10P2 in the cytosol. polyphosphate_kinase, encoded by ppk.
- 0.5 O2_O2 [cytosol] + 2 H_H [cytosol] + Ubiquinol 8 [cytosol] => H2O_H2O [cytosol] + 2 H_H [extra_organism] + Ubiquinone 8 [cytosol]. cytochrome oxidase bd (ubiquinol 8: 2 protons), encoded by cydA and cydB.
- NADP+ [cytosol] + 2 H_H [extra_organism] + Nicotinamide adenine dinucleotide reduced [cytosol] => Nicotinamide adenine dinucleotide phosphate reduced [cytosol] + 2 H_H [cytosol] + NAD+ [cytosol]. NAD(P)_transhydrogenase (EC 1.6.1.1), encoded by sthA.
- 0.5 O2_O2 [cytosol] + 2.5 H_H [cytosol] + Ubiquinol 8 [cytosol] => H2O_H2O [cytosol] + 2.5 H_H [extra_organism] + Ubiquinone 8 [cytosol]. cytochrome oxidase bo3 (ubiquinol 8: 2.5 protons), encoded by cyoA and cyoB and cyoC and cyoD and cyoE.
- Menaquinone 8 + H_H + Nicotinamide adenine dinucleotide reduced => Menaquinol 8 + NAD+ in the cytosol. NADH dehydrogenase (menaquinone 8 and 0 protons), encoded by ndh and nuoA and nuoB and nuoD and nuoE and nuoF and nuoG and nuoH and nuoI and nuoJ and nuoK and nuoL and nuoM and nuoN.
- Menaquinol 8 + Dimethyl sulfoxide => H2O_H2O + Dimethyl sulfide + Menaquinone 8 in the cytosol. Dimethyl sulfoxide reductase (Menaquinol 8), encoded by (dmsA1 and dmsA2 and dmsB1 and dmsC1) or (dmsA1 and dmsA2 and dmsB2 and dmsC1) or (dmsA1 and dmsC2 and dmsB1 and dmsC1) or (dmsA1 and dmsC2 and dmsB2 and dmsC1).
- Glycerol 3 phosphate + Menaquinone 8 => Menaquinol 8 + Dihydroxyacetone phosphate in the cytosol. glycerol 3 phosphate dehydrogenase (menaquinone 8), encoded by (glpA and glpB and glpC) or (glpD and glpB and glpC).
- Menaquinol 8 [cytosol] + 2 H_H [cytosol] + Nitrate_NO3 [cytosol] => H2O_H2O [cytosol] + Menaquinone 8 [cytosol] + Nitrite_NO2 [cytosol] + 2 H_H [extra_organism]. Nitrate reductase (Menaquinol 8), encoded by napA. Closed in the default model.
- L Lactate + Menaquinone 8 => Pyruvate_C3H3O3 + Menaquinol 8 in the cytosol. L Lactate dehydrogenase (menaquinone) (EC 1.1.2.3), encoded by lldD.
- Menaquinol 8 + H_H + Trimethylamine N oxide => H2O_H2O + Menaquinone 8 + trimethylamine_C3H10N in the cytosol. Trimethylamine N oxide reductase (menaquinol 8), encoded by (dmsA1 and dmsA2 and dmsB1 and dmsC1) or (dmsA1 and dmsA2 and dmsB2 and dmsC1) or (dmsA1 and dmsC2 and dmsB1 and dmsC1) or (dmsA1 and dmsC2 and dmsB2 and dmsC1).
- Menaquinone 8 [cytosol] + 3 H_H [cytosol] + Nicotinamide adenine dinucleotide reduced [cytosol] => Menaquinol 8 [cytosol] + NAD+ [cytosol] + 2 H_H [extra_organism]. NADH dehydrogenase (menaquinone 8 and 2 protons) (EC 1.6.5.3), encoded by ndh and nuoA and nuoB and nuoD and nuoE and nuoF and nuoG and nuoH and nuoI and nuoJ and nuoK and nuoL and nuoM and nuoN.
- 5 H_H + Nitrite_NO2 + 3 Nicotinamide adenine dinucleotide reduced => 2 H2O_H2O + 3 NAD+ + Ammonium_H4N in the cytosol. Nitrite_Reductase (EC 1.7.1.15, 1.7.1.4), encoded by nirB and nirD.
- H_H + Nicotinamide adenine dinucleotide reduced + Ubiquinone 8 => NAD+ + Ubiquinol 8 in the cytosol. NADH dehydrogenase (ubiquinone 8 ), encoded by ndh and nuoA and nuoB and nuoD and nuoE and nuoF and nuoG and nuoH and nuoI and nuoJ and nuoK and nuoL and nuoM and nuoN.
- 3.8 H_H [cytosol] + Nicotinamide adenine dinucleotide reduced [cytosol] + 2 Demethylmenaquinone 8 [cytosol] => 2 Demethylmenaquinol 8 [cytosol] + NAD+ [cytosol] + 2.8 H_H [extra_organism]. NADH dehydrogenase (demethylmenaquinone 8 and 2.8 protons) (EC 1.6.5.3), encoded by ndh and nuoA and nuoB and nuoD and nuoE and nuoF and nuoG and nuoH and nuoI and nuoJ and nuoK and nuoL and nuoM and nuoN.
- 2 Demethylmenaquinol 8 + Dimethyl sulfoxide => H2O_H2O + Dimethyl sulfide + 2 Demethylmenaquinone 8 in the cytosol. Dimethyl sulfoxide reductase (Demethylmenaquinol 8), encoded by (dmsA1 and dmsA2 and dmsB1 and dmsC1) or (dmsA1 and dmsA2 and dmsB2 and dmsC1) or (dmsA1 and dmsC2 and dmsB1 and dmsC1) or (dmsA1 and dmsC2 and dmsB2 and dmsC1).
- Glycerol 3 phosphate + 2 Demethylmenaquinone 8 => 2 Demethylmenaquinol 8 + Dihydroxyacetone phosphate in the cytosol. glycerol 3 phosphate dehydrogenase (demethylmenaquinone 8) (EC 1.1.99.5), encoded by (glpA and glpB and glpC) or (glpD and glpB and glpC).
- H_H + 2 Demethylmenaquinol 8 + Trimethylamine N oxide => H2O_H2O + trimethylamine_C3H10N + 2 Demethylmenaquinone 8 in the cytosol. Trimethylamine N oxide reductase (demethylmenaquinol 8), encoded by (dmsA1 and dmsA2 and dmsB1 and dmsC1) or (dmsA1 and dmsA2 and dmsB2 and dmsC1) or (dmsA1 and dmsC2 and dmsB1 and dmsC1) or (dmsA1 and dmsC2 and dmsB2 and dmsC1).
- H_H + Nicotinamide adenine dinucleotide reduced + 2 Demethylmenaquinone 8 => NAD+ + 2 Demethylmenaquinol 8 in the cytosol. NADH dehydrogenase (demethylmenaquinone 8 and 0 protons), encoded by ndh and nuoA and nuoB and nuoD and nuoE and nuoF and nuoG and nuoH and nuoI and nuoJ and nuoK and nuoL and nuoM and nuoN.
- 2 H_H [cytosol] + Nitrate_NO3 [cytosol] + Ubiquinol 8 [cytosol] => H2O_H2O [cytosol] + Nitrite_NO2 [cytosol] + 2 H_H [extra_organism] + Ubiquinone 8 [cytosol]. Nitrate reductase (Ubiquinol 8), encoded by napA. Closed in the default model.
- Nicotinamide adenine dinucleotide phosphate reduced + H_H + Oxidized thioredoxin => Reduced thioredoxin + NADP+ in the cytosol. thioredoxin reductase (NADPH) (EC 1.6.4.5, 1.8.1.9), encoded by trxB.

Genes: atpA, atpB, atpC, atpD, atpE, atpF, atpG, atpH, cydA, cydB, cyoA, cyoB, cyoC, cyoD, cyoE, dmsA1, dmsA2, dmsB1, dmsC1, dmsB2, dmsC2, glpA, glpB, glpC, glpD, lldD, ndh, nuoA, nuoB, nuoD, nuoE, nuoF, nuoG, nuoH, nuoI, nuoJ, nuoK, nuoL, nuoM, nuoN, napA, nirB, nirD, poxB, ppk, sdhA, sdhB, sdhC, sdhD, sthA, trxB